Ecoli_WT_Glc (lasillje/MSC-Thermo): Glutamate metabolism
Organism: an organism or community that the file does not name
5 reactions.
The model file names no subsystems; reactions are grouped by the subsystem or pathway that their identifiers have in BiGG, VMH, KEGG or MetaCyc, so a group may be only a fragment of its pathway.

1. Glutamine synthetase (GLNS), EC 6.3.1.2
   ATP C10H12N5O13P3 + glu-L + Ammonia ⇌ ADP C10H12N5O10P2 + gln-L + Phosphate + 0.892057 H+  (cytosol)

2. Glutaminase (GLUN), EC 1.4.1.13, 1.4.7.1, 3.5.1.2
   gln-L + H2O ⇌ glu-L + Ammonia + 0.107943 H+  (cytosol)

3. Glutamate Decarboxylase (GLUDC), EC 4.1.1.15
   glu-L + H2O ⇌ 4-Aminobutanoate + co2tot  (cytosol)

4. Glutamate dehydrogenase (NADP) (GLUDy), EC 1.4.1.13, 1.4.1.3, 1.4.1.4
   glu-L + H2O + NADP+ ⇌ 2-Oxoglutarate + NADPH + Ammonia + 1.10794 H+  (cytosol)

5. Glutamate synthase (NADPH) (GLUSy), EC 1.4.1.13
   2-Oxoglutarate + gln-L + NADPH + H+ ⇌ 2 glu-L + NADP+  (cytosol)